Lactobacillus reuteri strain 105o (Tjmoutinho/Lactobacillus): Reactions with no subsystem (part 1 of 2)
Organism: Limosilactobacillus reuteri
271 reactions and 203 genes.

reaction | equation | compartment | EC | gene rule | PMID
rxn10298_c: palmitoyl-lipoteichoic acid synthesis (n=24), linked, glucose substituted | 24 UDP-glucose + Palmitoyllipoteichoic acid (n=24), linked, unsubstituted <=> 24 UDP + Palmitoyllipoteichoic acid (n=24), linked, glucose substituted | cytosol | 2.4.1.52 | 1598_._337_._peg_._2093 or 1598_._337_._peg_._2094 | -
rxn13783_c: DNA replication | => DNA replication | cytosol | - | 1598_._337_._peg_._153 and 1598_._337_._peg_._1606 and 1598_._337_._peg_._168 and 1598_._337_._peg_._1829 and 1598_._337_._peg_._1934 and 1598_._337_._peg_._231 and 1598_._337_._peg_._236 and 1598_._337_._peg_._237 and 1598_._337_._peg_._246 and 1598_._337_._peg_._260 and 1598_._337_._peg_._263 and 1598_._337_._peg_._264 and 1598_._337_._peg_._527 and 1598_._337_._peg_._533 and 1598_._337_._peg_._681 and 1598_._337_._peg_._682 and 1598_._337_._peg_._685 and 1598_._337_._peg_._686 and 1598_._337_._peg_._688 | -
bio1: GramPositiveBiomass auto biomass | 41.2914 ATP + 0.00793966 NAD + 0.00793966 NADP + 0.00793966 CoA + 0.00793966 FAD + 0.00793966 Pyridoxal phosphate + 0.00793966 S-Adenosyl-L-methionine + 0.261005 L-Glutamate + 0.00793966 Heme + 0.00793966 Mn2+ + 0.409331 Glycine + 0.00793966 Zn2+ + 0.267561 L-Alanine + 0.0424026 GTP + 0.323695 L-Lysine + 0.148326 L-Aspartate + 0.00793966 GSH + 0.00793966 Sulfate + 0.193398 L-Arginine + 0.0261242 CTP + 0.261005 L-Glutamine + 0.216753 L-Serine + 0.00793966 TPP + 0.00793966 Cu2+ + 0.113498 L-Methionine + 0.0282247 UTP + 0.00793966 Ca2+ + 0.0544956 L-Tryptophan + 0.176189 L-Phenylalanine + 41.257 H+ + 0.11104 L-Tyrosine + 0.056954 L-Cysteine + 0.00793966 Tetrahydrofolate + 0.00793966 Cl- + 0.34746 L-Leucine + 0.0165264 dATP + 0.00793966 Putrescine + 0.0819482 L-Histidine + 0.161028 L-Proline + 0.148326 L-Asparagine + 0.00793966 Co2+ + 0.307716 L-Valine + 0.186842 L-Threonine + 0.00793966 Calomide + 0.00793966 10-Formyltetrahydrofolate + 0.00793966 K+ + 0.00793966 Riboflavin + 0.0103502 dGTP + 0.00793966 Mg + 0.00793966 Spermidine + 0.270429 L-Isoleucine + 0.00793966 5-Methyltetrahydrofolate + 0.0103502 dCTP + 0.0165264 TTP + 0.00793966 Siroheme + 0.00180606 Bactoprenyl diphosphate + 0.00793966 Fe2+ + 0.00793966 fe3 + 0.00180606 tcam + 0.00793966 ACP + 0.00793966 2-Demethylmenaquinone 8 + 0.00793966 Menaquinone 8 + 0.00858713 phosphatidylethanolamine dioctadecanoyl + 0.00858713 Phosphatidylglycerol dioctadecanoyl + 0.00793966 Ubiquinone-8 + 0.00180606 Peptidoglycan polymer (n subunits) + 0.00180606 glycerol teichoic acid (n=45), linked, unsubstituted + 0.00180606 glycerol teichoic acid (n=45), linked, D-ala substituted + 0.00180606 glycerol teichoic acid (n=45), linked, glucose substituted + 0.00858713 Diisoheptadecanoylphosphatidylethanolamine + 0.00858713 Dianteisoheptadecanoylphosphatidylethanolamine + 0.00858713 Diisoheptadecanoylphosphatidylglycerol + 0.00858713 Dianteisoheptadecanoylphosphatidylglycerol + 0.00180606 Stearoyllipoteichoic acid (n=24), linked, unsubstituted + 0.00180606 Isoheptadecanoyllipoteichoic acid (n=24), linked, unsubstituted + 0.00180606 Anteisoheptadecanoyllipoteichoic acid (n=24), linked, unsubstituted + 0.00180606 Stearoyllipoteichoic acid (n=24), linked, glucose substituted + 0.00180606 Isoheptadecanoyllipoteichoic acid (n=24), linked, glucose substituted + 0.00180606 Anteisoheptadecanoyllipoteichoic acid (n=24), linked, glucose substituted + 0.00180606 Stearoyllipoteichoic acid (n=24), linked, N-acetyl-D-glucosamine + 0.00180606 Isoheptadecanoyllipoteichoic acid (n=24), linked, N-acetyl-D-glucosamine + 0.00180606 Anteisoheptadecanoyllipoteichoic acid (n=24), linked, N-acetyl-D-glucosamine + 0.00180606 Stearoyllipoteichoic acid (n=24), linked, D-alanine substituted + 0.00180606 Isoheptadecanoyllipoteichoic acid (n=24), linked, D-alanine substituted + 0.00180606 Anteisoheptadecanoyllipoteichoic acid (n=24), linked, D-alanine substituted + 0.00858713 Stearoylcardiolipin (B. subtilis) + 0.00858713 Isoheptadecanoylcardiolipin (B. subtilis) + 0.00858713 Anteisoheptadecanoylcardiolipin (B. subtilis) + Protein biosynthesis + DNA replication + RNA transcription => 45.354 H2O + 41.257 ADP + 41.2491 Phosphate + 0.184899 PPi + 0.00793966 Dimethylbenzimidazole + 0.00793966 Cobinamide + Biomass + 0.00793966 apo-ACP + 0.00722423 Peptidoglycan polymer (n-1 subunits) | cytosol | - | - | -
rxn10199_c: Peptidoglycan subunit synthesis | Undecaprenyl-diphospho-N-acetylmuramoyl--N-acetylglucosamine-L-ala-D-glu-meso-2-6-diaminopimeloyl-D-ala-D-ala + Peptidoglycan polymer (n-1 subunits) <=> Bactoprenyl diphosphate + Peptidoglycan polymer (n subunits) | cytosol | - | 1598_._337_._peg_._1159 or 1598_._337_._peg_._343 | -
rxn10196_c: Teichoic acid (D-alanine substituted) export | Prenol-45n teichoic acid-alanine substituted + Peptidoglycan polymer (n-1 subunits) => H+ + Undecaprenylphosphate + glycerol teichoic acid (n=45), linked, D-ala substituted | cytosol | 3.6.3.40 | - | -
rxn10195_c: Teichoic acid (glucose substituted) export | Prenol-45n teichoic acid-glucose substituted + Peptidoglycan polymer (n-1 subunits) => H+ + Undecaprenylphosphate + glycerol teichoic acid (n=45), linked, glucose substituted | cytosol | 3.6.3.40 | - | -
rxn10194_c: Teichoic acid (unsubstituted) export | Prenol-45n teichoic acid + Peptidoglycan polymer (n-1 subunits) => H+ + Undecaprenylphosphate + glycerol teichoic acid (n=45), linked, unsubstituted | cytosol | 3.6.3.40 | - | -
rxn12637_c: aminopeptidase | H2O + gly-asp-L <=> Glycine + L-Aspartate | cytosol | 3.4.13.18 | 1598_._337_._peg_._1744 or 1598_._337_._peg_._183 | -
rxn12846_c: Gly-Phe aminopeptidase | H2O + Gly-Phe <=> Glycine + L-Phenylalanine | cytosol | 3.4.11.2 | 1598_._337_._peg_._1744 or 1598_._337_._peg_._183 | -
rxn12641_c: aminopeptidase | H2O + L-alanylglycine <=> Glycine + L-Alanine | cytosol | 3.4.13.18 | 1598_._337_._peg_._1744 or 1598_._337_._peg_._183 | -
rxn12847_c: Gly-Try aminopeptidase | H2O + Gly-Tyr <=> Glycine + L-Tyrosine | cytosol | 3.4.11.2 | 1598_._337_._peg_._1744 or 1598_._337_._peg_._183 | -
rxn12646_c: aminopeptidase | H2O + Gly-Gln <=> Glycine + L-Glutamine | cytosol | 3.4.13.18 | 1598_._337_._peg_._1744 or 1598_._337_._peg_._183 | -
rxn12844_c: Gly-Cys aminopeptidase | H2O + Gly-Cys <=> Glycine + L-Cysteine | cytosol | 3.4.11.2 | 1598_._337_._peg_._1744 or 1598_._337_._peg_._183 | -
rxn12634_c: methionyl aminopeptidase | H2O + gly-glu-L <=> L-Glutamate + Glycine | cytosol | - | 1598_._337_._peg_._1744 or 1598_._337_._peg_._183 | -
rxn01210_c: 10-Formyltetrahydrofolate:L-glutamate ligase (ADP-forming) | ATP + L-Glutamate + 10-Formyltetrahydrofolate => ADP + Phosphate + H+ + 10-Formyl-THF-L-glutamate | cytosol | 6.3.2.12, 6.3.2.17 | (1598_._337_._peg_._1167 or 1598_._337_._peg_._1630) and (1598_._337_._peg_._1167 or 1598_._337_._peg_._1630) | -
rxn12640_c: methionyl aminopeptidase | H2O + ala-L-glu-L <=> L-Glutamate + L-Alanine | cytosol | - | 1598_._337_._peg_._1744 or 1598_._337_._peg_._183 | -
rxn02339_c: 4-Hydroxy-L-glutamate:2-oxoglutarate aminotransferase | 2-Oxoglutarate + 4-Hydroxy-L-glutamate <=> L-Glutamate + 4-Hydroxy-2-oxoglutarate | cytosol | 2.6.1.23 | 1598_._337_._peg_._1743 | -
rxn00181_c: ATP:L-glutamate 1-phosphotransferase | ATP + L-Glutamate + H+ <=> ADP + L-Glutamyl 1-phosphate | cytosol | 2.7.2.13 | 1598_._337_._peg_._1499 | -
rxn12644_c: methionyl aminopeptidase | H2O + ala-L-Thr-L <=> L-Alanine + L-Threonine | cytosol | - | 1598_._337_._peg_._1744 or 1598_._337_._peg_._183 | -
rxn12639_c: aminopeptidase | H2O + Ala-Gln <=> L-Alanine + L-Glutamine | cytosol | 3.4.13.18 | 1598_._337_._peg_._1744 or 1598_._337_._peg_._183 | -
rxn12633_c: aminopeptidase | H2O + ala-L-asp-L <=> L-Alanine + L-Aspartate | cytosol | 3.4.13.18 | 1598_._337_._peg_._1744 or 1598_._337_._peg_._183 | -
rxn12642_c: aminopeptidase | H2O + Ala-His <=> L-Alanine + L-Histidine | cytosol | 3.4.13.18 | 1598_._337_._peg_._1744 or 1598_._337_._peg_._183 | -
rxn12636_c: methionyl aminopeptidase | H2O + H+ + met-L-ala-L <=> L-Alanine + L-Methionine | cytosol | - | 1598_._337_._peg_._1744 or 1598_._337_._peg_._183 | -
rxn12635_c: aminopeptidase | H2O + Gly-Met <=> Glycine + L-Methionine | cytosol | 3.4.13.18 | 1598_._337_._peg_._1744 or 1598_._337_._peg_._183 | -
rxn12845_c: Gly-Leu aminopeptidase | H2O + Gly-Leu <=> Glycine + L-Leucine | cytosol | 3.4.11.2 | 1598_._337_._peg_._1744 or 1598_._337_._peg_._183 | -
rxn03094_c: Glycodeoxycholate amidohydrolase | H2O + Glycodeoxycholate <=> Glycine + Deoxycholate | cytosol | 3.5.1.24 | 1598_._337_._peg_._1179 or 1598_._337_._peg_._1832 | -
rxn12645_c: methionyl aminopeptidase | H2O + gly-asn-L <=> Glycine + L-Asparagine | cytosol | - | 1598_._337_._peg_._1744 or 1598_._337_._peg_._183 | -
rxn03095_c: Taurodeoxycholate amidohydrolase | H2O + Taurodeoxycholate <=> Taurine + Deoxycholate | cytosol | 3.5.1.24 | 1598_._337_._peg_._1179 or 1598_._337_._peg_._1832 | -
rxn09310_c: thiazole phosphate synthesis | ATP + L-Tyrosine + L-Cysteine + 1-deoxy-D-xylulose5-phosphate => H2O + CO2 + PPi + AMP + L-Alanine + 2 H+ + 4-Methyl-5--2-phosphoethyl-thiazole + 4-Hydroxy-benzylalcohol | cytosol | - | 1598_._337_._peg_._614 | -
rxn03046_c: ATP:guanidinoethyyl-methyl-phosphate phosphotransferase | ATP + Guanidinoethyl methyl phosphate <=> ADP + H+ + N'-Phosphoguanidinoethyl methyl phosphate | cytosol | 2.7.3.7 | 1598_._337_._peg_._538 | -
rxn02898_c: O-Succinylbenzoyl-CoA 1,4-dihydroxy-2-naphthoate-lyase | Succinylbenzoyl-CoA => CoA + 1-4-Dihydroxy-2-naphthoate | cytosol | 4.1.3.36 | 1598_._337_._peg_._379 | -
rxn00771_c: ATP:D-ribose-5-phosphate 1-phosphotransferase | ATP + H+ + ribose-5-phosphate <=> ADP + Ribose 1,5-bisphosphate | cytosol | 2.7.1.18 | 1598_._337_._peg_._1432 | -
rxn10304_c: isopentadecanoyl-lipoteichoic acid synthesis (n=24), linked, glucose substituted | 24 UDP-glucose + Isopentadecanoyllipoteichoic acid (n=24), linked, unsubstituted <=> 24 UDP + Isopentadecanoyllipoteichoic acid (n=24), linked, glucose substituted | cytosol | 2.4.1.52 | 1598_._337_._peg_._2093 or 1598_._337_._peg_._2094 | -
rxn03463_c: rxn03463 | CMP-N-acetylneuraminate + GT1a <=> CMP + H+ + GQ1 | cytosol | 2.4.99.8 | 1598_._337_._peg_._176 | -
rxn00816_c: Lactose galactohydrolase | H2O + LACT <=> D-Glucose + Galactose | cytosol | 3.2.1.108, 3.2.1.23 | 1598_._337_._peg_._904 or (1598_._337_._peg_._2194 or 1598_._337_._peg_._2196) or 1598_._337_._peg_._903 or (1598_._337_._peg_._2194 or 1598_._337_._peg_._2196) | -
rxn08934_c: Maltodextrin glucosidase (maltopentaose) | H2O + Maltopentaose <=> D-Glucose + Maltotetraose | cytosol | - | 1598_._337_._peg_._2096 | -
rxn08935_c: Maltodextrin glucosidase (maltohexaose) | H2O + Maltohexaose <=> D-Glucose + Maltopentaose | cytosol | - | 1598_._337_._peg_._2096 | -
rxn08933_c: Maltodextrin glucosidase (maltotetraose) | H2O + Maltotetraose <=> D-Glucose + Amylotriose | cytosol | - | 1598_._337_._peg_._2096 | -
rxn00223_c: D-glucose aldose-ketose-isomerase | D-Glucose <=> D-Fructose | cytosol | 5.3.1.5 | 1598_._337_._peg_._1456 or 1598_._337_._peg_._1466 | -
rxn00547_c: ATP:D-fructose 6-phosphotransferase | ATP + D-Fructose <=> ADP + H+ + D-fructose-6-phosphate | cytosol | 2.7.1.1, 2.7.1.4 | 1598_._337_._peg_._355 | -
rxn00557_c: ITP:D-fructose-6-phosphate 1-phosphotransferase | ITP + D-fructose-6-phosphate <=> H+ + IDP + D-fructose-1,6-bisphosphate | cytosol | 2.7.1.11 | 1598_._337_._peg_._1178 or 1598_._337_._peg_._1303 | -
rxn00556_c: UTP:D-fructose-6-phosphate 1-phosphotransferase | UTP + D-fructose-6-phosphate <=> UDP + H+ + D-fructose-1,6-bisphosphate | cytosol | 2.7.1.11 | 1598_._337_._peg_._1178 or 1598_._337_._peg_._1303 | -
rxn04043_c: ADP:D-fructose-6-phosphate 1-phosphotransferase | ADP + D-fructose-6-phosphate <=> AMP + 2 H+ + D-fructose-1,6-bisphosphate | cytosol | 2.7.1.146 | 1598_._337_._peg_._1175 or 1598_._337_._peg_._1482 | -
rxn00554_c: CTP:D-fructose-6-phosphate 1-phosphotransferase | CTP + D-fructose-6-phosphate <=> H+ + CDP + D-fructose-1,6-bisphosphate | cytosol | 2.7.1.11 | 1598_._337_._peg_._1178 or 1598_._337_._peg_._1303 | -
rxn00558_c: D-glucose-6-phosphate aldose-ketose-isomerase | D-glucose-6-phosphate <=> D-fructose-6-phosphate | cytosol | 5.3.1.9 | 1598_._337_._peg_._1466 | -
rxn00550_c: beta-D-fructose-2,6-bisphosphate 2-phosphohydrolase | H2O + D-Fructose 2,6-bisphosphate <=> Phosphate + 2 H+ + D-fructose-6-phosphate | cytosol | 3.1.3.46 | 1598_._337_._peg_._1941 | -
rxn08936_c: Maltodextrin glucosidase (maltoheptaose) | H2O + Maltoheptaose <=> D-Glucose + Maltohexaose | cytosol | - | 1598_._337_._peg_._2096 | -
rxn03462_c: Gal-beta1->3GalNAc-beta1->4Gal-beta1->4Glc-beta1->1'Cer galactohydrolase | H2O + GA1 <=> Galactose + GA2 | cytosol | 3.2.1.23 | 1598_._337_._peg_._2194 or 1598_._337_._peg_._2196 | -
rxn05814_c: ATP:nucleoside-phosphate phosphotransferase | ATP + Nucleoside phosphate <=> ADP + NDP | cytosol | 2.7.4.4 | 1598_._337_._peg_._1108 or 1598_._337_._peg_._171 | -
rxn10317_c: myristoyl-lipoteichoic acid synthesis (n=24), unlinked, D-alanine substituted | 24 ATP + 24 D-Alanine + Myristoyllipoteichoic acid (n=24), linked, unsubstituted => 24 PPi + 24 AMP + 50 H+ + Myristoyllipoteichoic acid (n=24), linked, D-alanine substituted | cytosol | - | 1598_._337_._peg_._61 | -
rxn00953_c: L-Serine hydro-lyase (adding homocysteine) | L-Serine + Homocysteine <=> H2O + Cystathionine | cytosol | 4.2.1.22 | 1598_._337_._peg_._1395 or 1598_._337_._peg_._1395 | -
rxn11944_c: Methyltransferase | S-Adenosyl-L-methionine + Tetrahydropteroyltri-L-glutamate => S-Adenosyl-homocysteine + H+ + 5-Methyltetrahydropteroyltri-L-glutamate | cytosol | 2.1.1.- | 1598_._337_._peg_._1134 | -
rxn06372_c: S-Adenosyl-L-methionine:unsaturated-phospholipid methyltransferase (methenylating) | S-Adenosyl-L-methionine + Phospholipid olefinic fatty acid <=> S-Adenosyl-homocysteine + H+ + Phospholipid methylene fatty acid | cytosol | 2.1.1.16 | 1598_._337_._peg_._1646 | -
rxn08296_c: diacylglycerol kinase (n-C14:1) | ATP + 1,2-Diacyl-sn-glycerol ditetradec-7-enoyl <=> ADP + 1,2-ditetradec-7-enoyl-sn-glycerol 3-phosphate | cytosol | 2.7.1.107 | 1598_._337_._peg_._219 | -
rxn08308_c: CDP-diacylglycerol synthetase (n-C14:1) | CTP + 1,2-ditetradec-7-enoyl-sn-glycerol 3-phosphate <=> PPi + H+ + CDP-1,2-ditetradec-7-enoylglycerol | cytosol | 2.7.7.41 | 1598_._337_._peg_._1232 | -
rxn09110_c: Phosphatidylglycerol synthase (n-C14:1) | Glycerol-3-phosphate + CDP-1,2-ditetradec-7-enoylglycerol <=> CMP + Phosphatidylglycerophosphate ditetradec-7-enoyl | cytosol | 2.7.8.5 | 1598_._337_._peg_._1641 | -
rxn10254_c: anteisoheptadecanoyl-Diacylglycerol kinase | ATP + 1,2-Dianteisoheptadecanoyl-sn-glycerol <=> ADP + 1,2-dianteisoheptadecanoyl-sn-glycerol 3-phosphate | cytosol | 2.7.1.107 | 1598_._337_._peg_._219 | -
rxn10221_c: anteisoheptadecanoyl-phosphatidate cytidylyltransferase | CTP + 1,2-dianteisoheptadecanoyl-sn-glycerol 3-phosphate <=> PPi + H+ + CDP-1,2-dianteisoheptadecanoylglycerol | cytosol | 2.7.7.41 | 1598_._337_._peg_._1232 | -
rxn10260_c: anteisoheptadecanoyl-CDPdiacylglycerol:sn-glycerol-3-phosphate 3-phosphatidyltransferase | Glycerol-3-phosphate + CDP-1,2-dianteisoheptadecanoylglycerol <=> CMP + Dianteisoheptadecanoylphosphatidylglycerophosphate | cytosol | 2.7.8.5 | 1598_._337_._peg_._1641 | -
rxn10266_c: anteisoheptadecanoyl-Phosphatidylglycerophosphate phosphohydrolase | H2O + Dianteisoheptadecanoylphosphatidylglycerophosphate => Phosphate + H+ + Dianteisoheptadecanoylphosphatidylglycerol | cytosol | 3.1.3.27 | - | -
rxn10338_c: anteisoheptadecanoyl-cardiolipin synthase | 2 Dianteisoheptadecanoylphosphatidylglycerol => Glycerol + Anteisoheptadecanoylcardiolipin (B. subtilis) | cytosol | - | - | -
rxn08669_c: Glycerophosphodiester phosphodiesterase (Glycerophosphoglycerol) | H2O + Glycerophosphoglycerol <=> H+ + Glycerol-3-phosphate + Glycerol | cytosol | 3.1.4.46 | 1598_._337_._peg_._2078 | -
rxn10262_c: isopentadecanoyl-CDPdiacylglycerol:sn-glycerol-3-phosphate 3-phosphatidyltransferase | Glycerol-3-phosphate + CDP-1,2-diisopentadecanoylglycerol <=> CMP + Diisopentadecanoylphosphatidylglycerophosphate | cytosol | 2.7.8.5 | 1598_._337_._peg_._1641 | -
rxn10263_c: anteisopentadecanoyl-CDPdiacylglycerol:sn-glycerol-3-phosphate 3-phosphatidyltransferase | Glycerol-3-phosphate + CDP-1,2-dianteisopentadecanoylglycerol <=> CMP + Dianteisopentadecanoylphosphatidylglycerophosphate | cytosol | 2.7.8.5 | 1598_._337_._peg_._1641 | -
rxn09111_c: Phosphatidylglycerol synthase (n-C16:0) | Glycerol-3-phosphate + CDP-1,2-dihexadecanoylglycerol <=> CMP + Phosphatidylglycerophosphate dihexadecanoyl | cytosol | 2.7.8.5 | 1598_._337_._peg_._1641 | -
rxn09114_c: Phosphatidylglycerol synthase (n-C18:1) | Glycerol-3-phosphate + CDP-1,2-dioctadec-11-enoylglycerol <=> CMP + Phosphatidylglycerophosphate dioctadec-11-enoyl | cytosol | 2.7.8.5 | 1598_._337_._peg_._1641 | -
rxn10264_c: isohexadecanoyl-CDPdiacylglycerol:sn-glycerol-3-phosphate 3-phosphatidyltransferase | Glycerol-3-phosphate + CDP-1,2-diisohexadecanoylglycerol <=> CMP + Diisohexadecanoylphosphatidylglycerophosphate | cytosol | 2.7.8.5 | 1598_._337_._peg_._1641 | -
rxn09113_c: Phosphatidylglycerol synthase (n-C18:0) | Glycerol-3-phosphate + CDP-1,2-dioctadecanoylglycerol <=> CMP + Phosphatidylglycerophosphate dioctadecanoyl | cytosol | 2.7.8.5 | 1598_._337_._peg_._1641 | -
rxn09109_c: Phosphatidylglycerol synthase (n-C14:0) | Glycerol-3-phosphate + CDP-1,2-ditetradecanoylglycerol <=> CMP + Phosphatidylglycerophosphate ditetradecanoyl | cytosol | 2.7.8.5 | 1598_._337_._peg_._1641 | -
rxn10259_c: isoheptadecanoyl-CDPdiacylglycerol:sn-glycerol-3-phosphate 3-phosphatidyltransferase | Glycerol-3-phosphate + CDP-1,2-diisoheptadecanoylglycerol <=> CMP + Diisoheptadecanoylphosphatidylglycerophosphate | cytosol | 2.7.8.5 | 1598_._337_._peg_._1641 | -
rxn10265_c: isoheptadecanoyl-Phosphatidylglycerophosphate phosphohydrolase | H2O + Diisoheptadecanoylphosphatidylglycerophosphate => Phosphate + H+ + Diisoheptadecanoylphosphatidylglycerol | cytosol | 3.1.3.27 | - | -
rxn10337_c: isoheptadecanoyl-cardiolipin synthase | 2 Diisoheptadecanoylphosphatidylglycerol => Glycerol + Isoheptadecanoylcardiolipin (B. subtilis) | cytosol | - | - | -
rxn10261_c: isotetradecanoyl-CDPdiacylglycerol:sn-glycerol-3-phosphate 3-phosphatidyltransferase | Glycerol-3-phosphate + CDP-1,2-diisotetradecanoylglycerol <=> CMP + Diisotetradecanoylphosphatidylglycerophosphate | cytosol | 2.7.8.5 | 1598_._337_._peg_._1641 | -
rxn09108_c: Phosphatidylglycerol synthase (n-C12:0) | Glycerol-3-phosphate + CDP-1,2-didodecanoylglycerol <=> CMP + Phosphatidylglycerophosphate didodecanoyl | cytosol | 2.7.8.5 | 1598_._337_._peg_._1641 | -
rxn09112_c: Phosphatidylglycerol synthase (n-C16:1) | Glycerol-3-phosphate + CDP-1,2-dihexadec-9-enoylglycerol <=> CMP + Phosphatidylglycerophosphate dihexadec-9-enoyl | cytosol | 2.7.8.5 | 1598_._337_._peg_._1641 | -
rxn10205_c: isoheptadecanoyl-glycerol-3-phosphate O-acyltransferase | Glycerol-3-phosphate + fa11coa => CoA + 1-isoheptadecanoyl-sn-glycerol 3-phosphate | cytosol | 2.3.1.15 | - | -
rxn10214_c: isoheptadecanoyl-1-acylglycerol-3-phosphate O-acyltransferase | fa11coa + 1-isoheptadecanoyl-sn-glycerol 3-phosphate => CoA + H+ + 1,2-diisoheptadecanoyl-sn-glycerol 3-phosphate | cytosol | 2.3.1.51 | - | -
rxn10253_c: isoheptadecanoyl-Diacylglycerol kinase | ATP + 1,2-Diisoheptadecanoyl-sn-glycerol <=> ADP + 1,2-diisoheptadecanoyl-sn-glycerol 3-phosphate | cytosol | 2.7.1.107 | 1598_._337_._peg_._219 | -
rxn10220_c: isoheptadecanoyl-phosphatidate cytidylyltransferase | CTP + 1,2-diisoheptadecanoyl-sn-glycerol 3-phosphate <=> PPi + H+ + CDP-1,2-diisoheptadecanoylglycerol | cytosol | 2.7.7.41 | 1598_._337_._peg_._1232 | -
rxn10226_c: isoheptadecanoyl-CDPdiacylglycerol-serine O-phosphatidyltransferase | L-Serine + CDP-1,2-diisoheptadecanoylglycerol => CMP + 2 H+ + Diisoheptadecanoylphosphatidylserine | cytosol | 2.7.8.8 | - | -
rxn10232_c: isoheptadecanoyl-phosphatidylserine decarboxylase | 2 H+ + Diisoheptadecanoylphosphatidylserine => CO2 + Diisoheptadecanoylphosphatidylethanolamine | cytosol | 4.1.1.65 | - | -
rxn08822_c: Lysophospholipase L2 (2-acylglycerophosphotidate, n-C18:0) | 2 H+ + Glycerol-3-phosphate + ocdca => H2O + 2-octadecanoyl-sn-glycerol 3-phosphate | cytosol | 3.1.1.5 | - | -
rxn09128_c: Phospholipase A1 (phosphatidate, n-C18:0) (periplasm) | H+ + ocdca + 2-octadecanoyl-sn-glycerol 3-phosphate => H2O + 1,2-dioctadecanoyl-sn-glycerol 3-phosphate | cytosol | 3.1.1.32 | - | -
rxn08311_c: CDP-diacylglycerol synthetase (n-C18:0) | CTP + 1,2-dioctadecanoyl-sn-glycerol 3-phosphate <=> PPi + H+ + CDP-1,2-dioctadecanoylglycerol | cytosol | 2.7.7.41 | 1598_._337_._peg_._1232 | -
rxn08299_c: diacylglycerol kinase (n-C18:0) | ATP + 1,2-Diacyl-sn-glycerol dioctadecanoyl <=> ADP + 1,2-dioctadecanoyl-sn-glycerol 3-phosphate | cytosol | 2.7.1.107 | 1598_._337_._peg_._219 | -
rxn10206_c: anteisoheptadecanoyl-glycerol-3-phosphate O-acyltransferase | Glycerol-3-phosphate + fa12coa => CoA + 1-anteisoheptadecanoyl-sn-glycerol 3-phosphate | cytosol | 2.3.1.15 | - | -
rxn10215_c: anteisoheptadecanoyl-1-acylglycerol-3-phosphate O-acyltransferase | fa12coa + 1-anteisoheptadecanoyl-sn-glycerol 3-phosphate => CoA + H+ + 1,2-dianteisoheptadecanoyl-sn-glycerol 3-phosphate | cytosol | 2.3.1.51 | - | -
rxn10227_c: anteisoheptadecanoyl-CDPdiacylglycerol-serine O-phosphatidyltransferase | L-Serine + CDP-1,2-dianteisoheptadecanoylglycerol => CMP + 2 H+ + Dianteisoheptadecanoylphosphatidylserine | cytosol | 2.7.8.8 | - | -
rxn10233_c: anteisoheptadecanoyl-phosphatidylserine decarboxylase | 2 H+ + Dianteisoheptadecanoylphosphatidylserine => CO2 + Dianteisoheptadecanoylphosphatidylethanolamine | cytosol | 4.1.1.65 | - | -
rxn05733_c: O3-acetyl-L-serine:thiosulfate 2-amino-2-carboxyethyltransferase (reducing, L-cysteine-forming) | H2S2O3 + O-Acetyl-L-serine + trdrd => Acetate + H+ + Sulfite + L-Cysteine + trdox | cytosol | 2.5.1.47, 2.5.1.49 | 1598_._337_._peg_._1019 | -
rxn08976_c: quinone reductase | NADH + H+ + 2-Demethylmenaquinone 8 => NAD + 2-Demethylmenaquinol 8 | cytosol | 1.6.5.2, 1.6.5.3 | 1598_._337_._peg_._1629 | -
rxn03185_c: rxn03185 | CMP-N-acetylneuraminate + GD1a <=> CMP + H+ + GT1b | cytosol | 2.4.99.8 | 1598_._337_._peg_._176 | -
rxn02687_c: rxn02687 | NAD + (R)-Mandelate <=> NADH + H+ + Benzoylformate | cytosol | 1.1.1.379, 1.2.1.- | 1598_._337_._peg_._599 | -
rxn03509_c: 2-Aryl-2-methylmalonate carboxy-lyase | H+ + 2-Aryl-2-methylmalonate <=> CO2 + 2-Arylpropionate | cytosol | 4.1.1.76 | 1598_._337_._peg_._1574 | -
rxn02703_c: ATP:sedoheptulose 1-phosphotransferase | ATP + Volemulose <=> ADP + Sedoheptulose 1-phosphate | cytosol | 2.7.1.3 | 1598_._337_._peg_._1126 | -
rxn08521_c: reduced-riboflavin:NAD+ oxidoreductase | NADH + 2 H+ + Riboflavin <=> NAD + Reduced riboflavin | cytosol | 1.5.1.30, 1.5.1.41 | 1598_._337_._peg_._1136 or 1598_._337_._peg_._1137 or 1598_._337_._peg_._179 | -
rxn02113_c: 2-Acetolactate carboxy-lyase | H+ + ALCTT => CO2 + ACTN | cytosol | 4.1.1.5 | 1598_._337_._peg_._449 | -
rxn10060_c: NAD kinase (dTTP) | NAD + TTP <=> NADP + H+ + dTDP | cytosol | 2.7.1.23 | 1598_._337_._peg_._284 | -
rxn12638_c: methionyl aminopeptidase | H2O + gly-pro-L => Glycine + L-Proline | cytosol | - | 1598_._337_._peg_._1744 or 1598_._337_._peg_._183 | -
rxn08792_c: lactate oxidation | L-Lactate + Ubiquinone-8 => Pyruvate + Ubiquinol-8 | cytosol | 1.1.2.3 | 1598_._337_._peg_._1162 or 1598_._337_._peg_._1252 or 1598_._337_._peg_._1753 or 1598_._337_._peg_._356 or 1598_._337_._peg_._747 | -
rxn02185_c: 2-Acetolactate pyruvate-lyase (carboxylating) | TPP + ALCTT <=> Pyruvate + 2-Hydroxyethyl-ThPP | cytosol | 2.2.1.6 | 1598_._337_._peg_._450 | -
rxn10256_c: isopentadecanoyl-Diacylglycerol kinase | ATP + 1,2-Diisopentadecanoyl-sn-glycerol <=> ADP + 1,2-diisopentadecanoyl-sn-glycerol 3-phosphate | cytosol | 2.7.1.107 | 1598_._337_._peg_._219 | -
rxn10223_c: isopentadecanoyl-phosphatidate cytidylyltransferase | CTP + 1,2-diisopentadecanoyl-sn-glycerol 3-phosphate <=> PPi + H+ + CDP-1,2-diisopentadecanoylglycerol | cytosol | 2.7.7.41 | 1598_._337_._peg_._1232 | -
rxn03848_c: Biuret amidohydrolase | H2O + H+ + Biuret <=> CO2 + NH3 + Urea | cytosol | 3.5.1.84 | 1598_._337_._peg_._1622 or 1598_._337_._peg_._948 | -
rxn08300_c: diacylglycerol kinase (n-C18:1) | ATP + 1,2-Diacyl-sn-glycerol dioctadec-11-enoyl <=> ADP + 1,2-dioctadec-11-enoyl-sn-glycerol 3-phosphate | cytosol | 2.7.1.107 | 1598_._337_._peg_._219 | -
rxn08312_c: CDP-diacylglycerol synthetase (n-C18:1) | CTP + 1,2-dioctadec-11-enoyl-sn-glycerol 3-phosphate <=> PPi + H+ + CDP-1,2-dioctadec-11-enoylglycerol | cytosol | 2.7.7.41 | 1598_._337_._peg_._1232 | -
rxn08297_c: diacylglycerol kinase (n-C16:0) | ATP + 1,2-Diacyl-sn-glycerol dihexadecanoyl <=> ADP + 1,2-dihexadecanoyl-sn-glycerol 3-phosphate | cytosol | 2.7.1.107 | 1598_._337_._peg_._219 | -
rxn08309_c: CDP-diacylglycerol synthetase (n-C16:0) | CTP + 1,2-dihexadecanoyl-sn-glycerol 3-phosphate <=> PPi + H+ + CDP-1,2-dihexadecanoylglycerol | cytosol | 2.7.7.41 | 1598_._337_._peg_._1232 | -
rxn10322_c: isopentadecanoyl-lipoteichoic acid synthesis (n=24), unlinked, D-alanine substituted | 24 ATP + 24 D-Alanine + Isopentadecanoyllipoteichoic acid (n=24), linked, unsubstituted => 24 PPi + 24 AMP + 48 H+ + Isopentadecanoyllipoteichoic acid (n=24), linked, D-alanine substituted | cytosol | - | 1598_._337_._peg_._61 | -
rxn05450_c: 14-methyl-trans-pentadec-2-enoyl-ACP:NAD+ oxidoreductase (A-specific) | NADH + H+ + 14-methyl-trans-pentadec-2-enoyl-ACP => NAD + 14-methyl-pentadecanoyl-ACP | cytosol | 1.3.1.0 | 1598_._337_._peg_._111 or 1598_._337_._peg_._112 | -
rxn03406_c: Undecaprenyl-diphospho-N-acetylmuramoyl-(N-acetylglucosamine)- | ATP + NH3 + Undecaprenyl-diphospho-N-acetylmuramoyl-(N-acetylglucosamine)-L-alanyl-D-glutamyl-L-lysyl-D-alanyl-D-alanine => ADP + Phosphate + H+ + Undecaprenyl-diphospho-N-acetylmuramoyl-(N-acetylglucosamine)-L-alanyl-D-glutaminyl-L-lysyl-D-alanyl-D-alanine | cytosol | 6.3.1.2 | 1598_._337_._peg_._926 | -
rxn05448_c: 10-methyl-trans-undec-2-enoyl-ACP:NAD+ oxidoreductase (A-specific) | NADH + H+ + 10-methyl-trans-undec-2-enoyl-ACP => NAD + 10-methyl-undecanoyl-ACP | cytosol | 1.3.1.0 | 1598_._337_._peg_._111 or 1598_._337_._peg_._112 | -
rxn05425_c: 10-methyl-undecanoyl-ACP:malonyl-[acyl-carrier-protein] C-acyltransferase (decarboxylating) | Malonyl-acyl-carrierprotein- + 10-methyl-undecanoyl-ACP => CO2 + ACP + 12-methyl-3-oxo-tridecanoyl-ACP | cytosol | 2.3.1.0 | 1598_._337_._peg_._409 or 1598_._337_._peg_._410 | -
rxn05358_c: 2-methylbutanoyl-CoA:[acyl-carrier-protein] transferase | 2-Methylbutyryl-CoA + ACP => CoA + H+ + 2-methylbutyryl-ACP | cytosol | 2.3.1.0 | - | -
rxn05359_c: 4-methyl-3-oxo-hexanoyl-ACP:malonyl-[acyl-carrier-protein] C-acyltransferase (decarboxylating) | Malonyl-acyl-carrierprotein- + 2-methylbutyryl-ACP => CO2 + ACP + 4-methyl-3-oxo-hexanoyl-ACP | cytosol | 2.3.1.0 | 1598_._337_._peg_._409 or 1598_._337_._peg_._410 | -
rxn10954_c: Fatty acid biosynthesis (n-C18:0) | 8 H2O + 16 NADP + 7 CO2 + 7 ACP + Octadecanoyl-ACP => 16 NADPH + 15 H+ + Acetoacetyl-ACP + 7 Malonyl-acyl-carrierprotein- | cytosol | - | - | -
rxn05392_c: 7-methyl-octanoyl-ACP:malonyl-[acyl-carrier-protein] C-acyltransferase (decarboxylating) | Malonyl-acyl-carrierprotein- + 7-methyl-octanoyl-ACP => CO2 + ACP + 9-methyl-3-oxo-decanoyl-ACP | cytosol | 2.3.1.0 | 1598_._337_._peg_._409 or 1598_._337_._peg_._410 | -
rxn05383_c: 3-methylbutanoyl-CoA:[acyl-carrier-protein] transferase | Isovaleryl-CoA + ACP => CoA + H+ + isovaleryl-ACP | cytosol | 2.3.1.0 | - | -
rxn05384_c: 3-methylbutanoyl-ACP:malonyl-[acyl-carrier-protein] C-acyltransferase (decarboxylating) | Malonyl-acyl-carrierprotein- + isovaleryl-ACP => CO2 + ACP + 5-methyl-3-oxo-hexanoyl-ACP | cytosol | 2.3.1.0 | 1598_._337_._peg_._409 or 1598_._337_._peg_._410 | -
rxn05385_c: 5-methyl-3-oxo-hexanoyl-ACP:NADP+ oxidoreductase | NADPH + H+ + 5-methyl-3-oxo-hexanoyl-ACP => NADP + 5-methyl-3-hydroxy-hexanoyl-ACP | cytosol | 1.1.1.0 | - | -
rxn05386_c: 5-methyl-3-hydroxy-hexanoyl-ACP hydro-lyase | 5-methyl-3-hydroxy-hexanoyl-ACP => H2O + 5-methyl-trans-hex-2-enoyl-ACP | cytosol | 4.2.1.0 | - | -
rxn05439_c: 5-methyl-trans-hex-2-enoyl-ACP:NAD+ oxidoreductase (A-specific) | NADH + H+ + 5-methyl-trans-hex-2-enoyl-ACP => NAD + 5-methyl-hexanoyl-ACP | cytosol | 1.3.1.0 | 1598_._337_._peg_._111 or 1598_._337_._peg_._112 | -
rxn05388_c: 5-methyl-hexanoyl-ACP:malonyl-[acyl-carrier-protein] C-acyltransferase (decarboxylating) | Malonyl-acyl-carrierprotein- + 5-methyl-hexanoyl-ACP => CO2 + ACP + 7-methyl-3-oxo-octanoyl-ACP | cytosol | 2.3.1.0 | 1598_._337_._peg_._409 or 1598_._337_._peg_._410 | -
rxn05389_c: 7-methyl-3-oxo-octanoyl-ACP:NADP+ oxidoreductase | NADPH + H+ + 7-methyl-3-oxo-octanoyl-ACP => NADP + 7-methyl-3-hydroxy-octanoyl-ACP | cytosol | 1.1.1.0 | - | -
rxn05390_c: 7-methyl-3-hydroxy-octanoyl-ACP hydro-lyase | 7-methyl-3-hydroxy-octanoyl-ACP => H2O + 7-methyl-trans-oct-2-enoyl-ACP | cytosol | 4.2.1.0 | - | -
rxn05440_c: 7-methyl-trans-oct-2-enoyl-ACP:NAD+ oxidoreductase (A-specific) | NADH + H+ + 7-methyl-trans-oct-2-enoyl-ACP => NAD + 7-methyl-octanoyl-ACP | cytosol | 1.3.1.0 | 1598_._337_._peg_._111 or 1598_._337_._peg_._112 | -
rxn05393_c: 9-methyl-3-oxo-decanoyl-ACP:NADP+ oxidoreductase | NADPH + H+ + 9-methyl-3-oxo-decanoyl-ACP => NADP + 9-methyl-3-hydroxy-decanoyl-ACP | cytosol | 1.1.1.0 | - | -
rxn05394_c: 9-methyl-3-hydroxy-decanoyl-ACP hydro-lyase | 9-methyl-3-hydroxy-decanoyl-ACP => H2O + 9-methyl-trans-dec-2-enoyl-ACP | cytosol | 4.2.1.0 | - | -
rxn05441_c: 9-methyl-trans-dec-2-enoyl-ACP:NAD+ oxidoreductase (A-specific) | NADH + H+ + 9-methyl-trans-dec-2-enoyl-ACP => NAD + 9-methyl-decanoyl-ACP | cytosol | 1.3.1.0 | 1598_._337_._peg_._111 or 1598_._337_._peg_._112 | -
rxn05396_c: 9-methyl-decanoyl-ACP:malonyl-[acyl-carrier-protein] C-acyltransferase (decarboxylating) | Malonyl-acyl-carrierprotein- + 9-methyl-decanoyl-ACP => CO2 + ACP + 11-methyl-3-oxo-dodecanoyl-ACP | cytosol | 2.3.1.0 | 1598_._337_._peg_._409 or 1598_._337_._peg_._410 | -
rxn05397_c: 11-methyl-3-oxo-dodecanoyl-ACP:NADP+ oxidoreductase | NADPH + H+ + 11-methyl-3-oxo-dodecanoyl-ACP => NADP + 11-methyl-3-hydroxy-dodecanoyl-ACP | cytosol | 1.1.1.0 | - | -
rxn05398_c: 11-methyl-3-hydroxy-dodecanoyl-ACP hydro-lyase | 11-methyl-3-hydroxy-dodecanoyl-ACP => H2O + 11-methyl-trans-dodec-2-enoyl-ACP | cytosol | 4.2.1.0 | - | -
rxn05442_c: 11-methyl-trans-dodec-2-enoyl-ACP:NAD+ oxidoreductase (A-specific) | NADH + H+ + 11-methyl-trans-dodec-2-enoyl-ACP => NAD + 11-methyl-dodecanoyl-ACP | cytosol | 1.3.1.0 | 1598_._337_._peg_._111 or 1598_._337_._peg_._112 | -
rxn05400_c: 11-methyl-dodecanoyl-ACP:malonyl-[acyl-carrier-protein] C-acyltransferase (decarboxylating) | Malonyl-acyl-carrierprotein- + 11-methyl-dodecanoyl-ACP => CO2 + ACP + 13-methyl-3-oxo-tetra-decanoyl-ACP | cytosol | 2.3.1.0 | 1598_._337_._peg_._409 or 1598_._337_._peg_._410 | -
rxn05401_c: 13-methyl-3-oxo-tetra-decanoyl-ACP:NADP+ oxidoreductase | NADPH + H+ + 13-methyl-3-oxo-tetra-decanoyl-ACP => NADP + 13-methyl-3-hydroxy-tetra-decanoyl-ACP | cytosol | 1.1.1.0 | - | -
rxn05402_c: 13-methyl-3-hydroxy-tetra-decanoyl-ACP hydro-lyase | 13-methyl-3-hydroxy-tetra-decanoyl-ACP => H2O + 13-methyl-trans-tetra-dec-2-enoyl-ACP | cytosol | 4.2.1.0 | - | -
rxn05443_c: 13-methyl-trans-tetra-dec-2-enoyl-ACP:NAD+ oxidoreductase (A-specific) | NADH + H+ + 13-methyl-trans-tetra-dec-2-enoyl-ACP => NAD + 13-methyl-tetra-decanoyl-ACP | cytosol | 1.3.1.0 | 1598_._337_._peg_._111 or 1598_._337_._peg_._112 | -